Biosynthesis of cofactors - Octopus bimaculoides (California two-spot octopus)
KEGG pathway obi01240
Organism: Octopus bimaculoides (California two-spot octopus) (Eukaryotes > Animals > other Protostomes > Mollusks)
Projected from a reference pathway through KEGG orthologs, so not all of it need apply to this organism.
Class: Pathway map

[Heme biosynthesis, animals and fungi, glycine => heme (module M00868, complete in this genome)]
Step 1: Glycine => 5-Aminolevulinate. Succinyl-CoA + Glycine <=> 5-Aminolevulinate + CoA + CO2 (R00830, EC 2.3.1.37). Catalysed by 5-aminolevulinate synthase: 106877209.
Step 2: 5-Aminolevulinate => Porphobilinogen. 2 5-Aminolevulinate <=> Porphobilinogen + 2 H2O (R00036, EC 4.2.1.24). Catalysed by porphobilinogen synthase: 106870329.
Step 3: Porphobilinogen => Hydroxymethylbilane. 4 Porphobilinogen + H2O <=> Hydroxymethylbilane + 4 Ammonia (R00084, EC 2.5.1.61). Catalysed by hydroxymethylbilane synthase: 106880242.
Step 4: Hydroxymethylbilane => Uroporphyrinogen III. Hydroxymethylbilane <=> Uroporphyrinogen III + H2O (R03165, EC 4.2.1.75). Catalysed by uroporphyrinogen-III synthase: 106868329.
Step 5: Uroporphyrinogen III => Coproporphyrinogen III. Uroporphyrinogen III <=> Coproporphyrinogen III + 4 CO2 (R03197, EC 4.1.1.37). Catalysed by uroporphyrinogen decarboxylase: 106868090.
Step 6: Coproporphyrinogen III => Protoporphyrinogen IX. Coproporphyrinogen III + Oxygen <=> Protoporphyrinogen IX + 2 CO2 + 2 H2O (R03220, EC 1.3.3.3). Catalysed by coproporphyrinogen III oxidase: 106870177.
Step 7: Protoporphyrinogen IX => Protoporphyrin. Protoporphyrinogen IX + 3 Oxygen <=> Protoporphyrin + 3 Hydrogen peroxide (R03222, EC 1.3.3.4). Catalysed by protoporphyrinogen/coproporphyrinogen III oxidase: 106873258.
Step 8: Protoporphyrin => Heme. Protoporphyrin + Fe2+ <=> Heme + 2 H+ (R00310, EC 4.98.1.1). Catalysed by protoporphyrin/coproporphyrin ferrochelatase: 106873668.

[Ubiquinone biosynthesis, eukaryotes, 4-hydroxybenzoate + polyprenyl-PP => ubiquinone (module M00128, complete in this genome)]
Step 1: 4-Hydroxybenzoate + all-trans-Polyprenyl diphosphate => 4-Hydroxy-3-polyprenylbenzoate. all-trans-Polyprenyl diphosphate + 4-Hydroxybenzoate <=> 4-Hydroxy-3-polyprenylbenzoate + Diphosphate (R05000, EC 2.5.1.39). Catalysed by 4-hydroxybenzoate polyprenyltransferase: 106868154.
Step 2: 4-Hydroxy-3-polyprenylbenzoate => 3,4-Dihydroxy-5-polyprenylbenzoate. 4-Hydroxy-3-polyprenylbenzoate + 2 Reduced [2Fe-2S] ferredoxin + Oxygen + 2 H+ <=> 3,4-Dihydroxy-5-polyprenylbenzoate + 2 Oxidized [2Fe-2S] ferredoxin + H2O (R08770, EC 1.14.15.45). Catalysed by 4-hydroxy-3-polyprenylbenzoate 5-hydroxylase / 2-methoxy-6-polyprenylphenol 4-hydroxylase: 106874259.
Step 3: 3,4-Dihydroxy-5-polyprenylbenzoate => 3-Methoxy-4-hydroxy-5-polyprenylbenzoate. 3,4-Dihydroxy-5-polyprenylbenzoate + S-Adenosyl-L-methionine <=> 3-Methoxy-4-hydroxy-5-polyprenylbenzoate + S-Adenosyl-L-homocysteine (R08771, EC 2.1.1.114). Catalysed by polyprenyldihydroxybenzoate methyltransferase / 3-demethylubiquinol 3-O-methyltransferase: 106868239.
Step 4: 3-Methoxy-4-hydroxy-5-polyprenylbenzoate => 2-Polyprenyl-6-methoxyphenol. 3-Methoxy-4-hydroxy-5-polyprenylbenzoate <=> 2-Polyprenyl-6-methoxyphenol + CO2 (R08772, EC 4.1.1.130). Catalysed by 4-hydroxy-3-methoxy-5-polyprenylbenzoate decarboxylase: 106881774.
Step 5: 2-Polyprenyl-6-methoxyphenol => 2-Methoxy-6-all-trans-polyprenyl-1,4-benzoquinol. 2-Polyprenyl-6-methoxyphenol + 2 Reduced [2Fe-2S] ferredoxin + Oxygen + 2 H+ <=> 2-Methoxy-6-all-trans-polyprenyl-1,4-benzoquinol + 2 Oxidized [2Fe-2S] ferredoxin + H2O (R13426, EC 1.14.15.46). Catalysed by 4-hydroxy-3-polyprenylbenzoate 5-hydroxylase / 2-methoxy-6-polyprenylphenol 4-hydroxylase: 106874259.
Step 6: 2-Methoxy-6-all-trans-polyprenyl-1,4-benzoquinol => 5-Methoxy-2-methyl-3-(all-trans-polyprenyl)benzene-1,4-diol. S-Adenosyl-L-methionine + 2-Methoxy-6-all-trans-polyprenyl-1,4-benzoquinol <=> S-Adenosyl-L-homocysteine + 5-Methoxy-2-methyl-3-(all-trans-polyprenyl)benzene-1,4-diol (R09737, EC 2.1.1.201). Catalysed by 2-methoxy-6-polyprenyl-1,4-benzoquinol methylase: 106876763.
Step 7: 5-Methoxy-2-methyl-3-(all-trans-polyprenyl)benzene-1,4-diol => 2-Polyprenyl-3-methyl-6-methoxy-1,4-benzoquinone. Reaction R13456. No gene is listed for this step.
Step 8: 2-Polyprenyl-3-methyl-6-methoxy-1,4-benzoquinone => 2-Polyprenyl-3-methyl-5-hydroxy-6-methoxy-1,4-benzoquinone. 2-Polyprenyl-3-methyl-6-methoxy-1,4-benzoquinone + NADH + Oxygen <=> 2-Polyprenyl-3-methyl-5-hydroxy-6-methoxy-1,4-benzoquinone + NAD+ + H2O (R13408, EC 1.14.13.253). Catalysed by 3-demethoxyubiquinone 3-hydroxylase (NADH): 106883686.
Step 9: 2-Polyprenyl-3-methyl-5-hydroxy-6-methoxy-1,4-benzoquinone => Ubiquinone. 2-Polyprenyl-3-methyl-5-hydroxy-6-methoxy-1,4-benzoquinone + S-Adenosyl-L-methionine <=> Ubiquinone + S-Adenosyl-L-homocysteine (R08781, EC 2.1.1.64). Catalysed by polyprenyldihydroxybenzoate methyltransferase / 3-demethylubiquinol 3-O-methyltransferase: 106868239.

[Adenine ribonucleotide biosynthesis, IMP => ADP,ATP (module M00049, complete in this genome)]
Step 1: IMP => N6-(1,2-Dicarboxyethyl)-AMP. GTP + IMP + L-Aspartate <=> GDP + Orthophosphate + N6-(1,2-Dicarboxyethyl)-AMP (R01135, EC 6.3.4.4). Catalysed by adenylosuccinate synthase: 106880920.
Step 2: N6-(1,2-Dicarboxyethyl)-AMP => AMP. N6-(1,2-Dicarboxyethyl)-AMP <=> Fumarate + AMP (R01083, EC 4.3.2.2). Catalysed by adenylosuccinate lyase: 106884423.
Step 3: AMP => ADP. ATP + AMP <=> 2 ADP (R00127, EC 2.7.4.3). Catalysed by adenylate kinase: 106872597, 106877034, 106877265, 106883940; adenylate kinase: 106877369; adenylate/nucleoside-diphosphate kinase: 106867518. Alternatively: Nucleoside triphosphate + AMP <=> NDP + ADP (R00333, EC 2.7.4.10). Catalysed by nucleoside-triphosphate--adenylate kinase: 106874656.
Step 4: ADP => ATP. ATP + NDP <=> ADP + Nucleoside triphosphate (R00331, EC 2.7.4.6). Catalysed by nucleoside-diphosphate kinase: 106867397, 106875880, 106876202, 106882130; adenylate/nucleoside-diphosphate kinase: 106867518.

[Pyrimidine ribonucleotide biosynthesis, UMP => UDP/UTP,CDP/CTP (module M00052, complete in this genome)]
Step 1: UMP <=> UDP. ATP + UMP <=> ADP + UDP (R00158, EC 2.7.4.14). Catalysed by UMP-CMP kinase: 106884325.
Step 2: UDP <=> UTP. ATP + UDP <=> ADP + UTP (R00156, EC 2.7.4.6). Catalysed by nucleoside-diphosphate kinase: 106867397, 106875880, 106876202, 106882130; adenylate/nucleoside-diphosphate kinase: 106867518.
Step 3: UTP => CTP. ATP + UTP + Ammonia <=> ADP + Orthophosphate + CTP (R00571, EC 6.3.4.2). Catalysed by CTP synthase: 106873501. Alternatively: ATP + UTP + L-Glutamine + H2O <=> ADP + Orthophosphate + CTP + L-Glutamate (R00573, EC 6.3.4.2). Catalysed by CTP synthase: 106873501.
Step 4: CTP <=> CDP. ATP + CDP <=> ADP + CTP (R00570, EC 2.7.4.6). Catalysed by nucleoside-diphosphate kinase: 106867397, 106875880, 106876202, 106882130; adenylate/nucleoside-diphosphate kinase: 106867518.

[Coenzyme A biosynthesis, pantothenate => CoA (module M00120, complete in this genome)]
Step 1: Pantothenate => D-4'-Phosphopantothenate. ATP + Pantothenate <=> ADP + D-4'-Phosphopantothenate (R03018, EC 2.7.1.33). Catalysed by type II pantothenate kinase: 106868598.
Step 2: D-4'-Phosphopantothenate => (R)-4'-Phosphopantothenoyl-L-cysteine. ATP + D-4'-Phosphopantothenate + L-Cysteine <=> AMP + Diphosphate + (R)-4'-Phosphopantothenoyl-L-cysteine (R04230, EC 6.3.2.51). Catalysed by phosphopantothenate---cysteine ligase (ATP): 106869582.
Step 3: (R)-4'-Phosphopantothenoyl-L-cysteine => Pantetheine 4'-phosphate. (R)-4'-Phosphopantothenoyl-L-cysteine <=> Pantetheine 4'-phosphate + CO2 (R03269, EC 4.1.1.36). Catalysed by phosphopantothenoylcysteine decarboxylase: 106874114.
Step 4: Pantetheine 4'-phosphate => Dephospho-CoA. ATP + Pantetheine 4'-phosphate <=> Diphosphate + Dephospho-CoA (R03035, EC 2.7.7.3). Catalysed by phosphopantetheine adenylyltransferase / dephospho-CoA kinase: 106882755.
Step 5: Dephospho-CoA => CoA. ATP + Dephospho-CoA <=> ADP + CoA (R00130, EC 2.7.1.24). Catalysed by phosphopantetheine adenylyltransferase / dephospho-CoA kinase: 106882755.

[Molybdenum cofactor biosynthesis, GTP => molybdenum cofactor (module M00880, complete in this genome)]
Step 1: GTP => (8S)-3',8-Cyclo-7,8-dihydroguanosine 5'-triphosphate. GTP + S-Adenosyl-L-methionine + Reduced acceptor <=> (8S)-3',8-Cyclo-7,8-dihydroguanosine 5'-triphosphate + 5'-Deoxyadenosine + L-Methionine + Acceptor (R09394, EC 4.1.99.22). Catalysed by GTP 3',8-cyclase / cyclic pyranopterin monophosphate synthase: 106868074.
Step 2: (8S)-3',8-Cyclo-7,8-dihydroguanosine 5'-triphosphate => Precursor Z. (8S)-3',8-Cyclo-7,8-dihydroguanosine 5'-triphosphate + H2O <=> Precursor Z + Diphosphate (R11372, EC 4.6.1.17). Catalysed by GTP 3',8-cyclase / cyclic pyranopterin monophosphate synthase: 106868074.
Step 3: Precursor Z => Molybdopterin. Precursor Z + 2 Thiocarboxy-[sulfur-carrier protein] <=> Molybdopterin + 2 Sulfur-carrier protein (R09395, EC 2.8.1.12). Catalysed by molybdopterin synthase catalytic subunit: 106875176.
Step 4: Molybdopterin => Adenylated molybdopterin. ATP + Molybdopterin <=> Diphosphate + Adenylated molybdopterin (R09726, EC 2.7.7.75). Catalysed by gephyrin: 106878507.
Step 5: Adenylated molybdopterin => Molybdoenzyme molybdenum cofactor. Adenylated molybdopterin + Molybdate <=> Molybdoenzyme molybdenum cofactor + AMP + H2O (R09735, EC 2.10.1.1). Catalysed by gephyrin: 106878507.

[C1-unit interconversion, eukaryotes (module M00141, complete in this genome)]
Step 1: Tetrahydrofolate => 5,10-Methylenetetrahydrofolate. 5,10-Methylenetetrahydrofolate + Glycine + H2O <=> Tetrahydrofolate + L-Serine (R00945, EC 2.1.2.1). Catalysed by glycine hydroxymethyltransferase: 106870603, 106879889.
Step 2: 5,10-Methylenetetrahydrofolate <=> 5,10-Methenyltetrahydrofolate. 5,10-Methylenetetrahydrofolate + NADP+ <=> 5,10-Methenyltetrahydrofolate + NADPH (R01220, EC 1.5.1.5). Catalysed by methylenetetrahydrofolate dehydrogenase (NADP+) / methenyltetrahydrofolate cyclohydrolase / formyltetrahydrofolate synthetase: 106869903.
Step 3: 5,10-Methenyltetrahydrofolate <=> 10-Formyltetrahydrofolate. 5,10-Methenyltetrahydrofolate + H2O <=> 10-Formyltetrahydrofolate + H+ (R01655, EC 3.5.4.9). Catalysed by methylenetetrahydrofolate dehydrogenase (NADP+) / methenyltetrahydrofolate cyclohydrolase / formyltetrahydrofolate synthetase: 106869903.
Step 4: 10-Formyltetrahydrofolate => Tetrahydrofolate. Tetrahydrofolate + Formate + ATP <=> ADP + Orthophosphate + 10-Formyltetrahydrofolate (R00943, EC 6.3.4.3). Catalysed by methylenetetrahydrofolate dehydrogenase (NADP+) / methenyltetrahydrofolate cyclohydrolase / formyltetrahydrofolate synthetase: 106869903.

[Lipoic acid biosynthesis, animals and bacteria, octanoyl-ACP => dihydrolipoyl-H => dihydrolipoyl-E2 (module M00883, complete in this genome)]
Step 1: Octanoyl-[acp] => [Glycine cleavage system H]-N6-octanoyl-L-lysine. Octanoyl-[acp] + Glycine cleavage system H <=> [Glycine cleavage system H]-N6-octanoyl-L-lysine + Acyl-carrier protein (R12428, EC 2.3.1.181). Catalysed by lipoyl(octanoyl) transferase 2: 106881713.
Step 2: [Glycine cleavage system H]-N6-octanoyl-L-lysine => Dihydrolipoylprotein. [Glycine cleavage system H]-N6-octanoyl-L-lysine + [Fe-S] cluster scaffold protein carrying a [4Fe-4S]2+ cluster + 2 S-Adenosyl-L-methionine + 2 Reduced [2Fe-2S] ferredoxin + 8 H+ <=> Dihydrolipoylprotein + [Fe-S] cluster scaffold protein + 2 Hydrogen sulfide + 4 Fe2+ + 2 L-Methionine + 2 5'-Deoxyadenosine + 2 Oxidized [2Fe-2S] ferredoxin (R12424, EC 2.8.1.8). Catalysed by lipoyl synthase: 106877879.
Step 3: Dihydrolipoylprotein => Enzyme N6-(dihydrolipoyl)lysine. Dihydrolipoylprotein + Lipoyl-carrier protein E2 <=> Glycine cleavage system H + Enzyme N6-(dihydrolipoyl)lysine (R12432, EC 2.3.1.204). Catalysed by lipoyltransferase 1: 106883160.

[Glutathione biosynthesis, glutamate => glutathione (module M00118, complete in this genome)]
Step 1: L-Glutamate => gamma-L-Glutamyl-L-cysteine. ATP + L-Glutamate + L-Cysteine <=> ADP + Orthophosphate + gamma-L-Glutamyl-L-cysteine (R00894, EC 6.3.2.2). Catalysed by glutamate---cysteine ligase catalytic subunit: 106880049, 106880052, 106880152, 106882435; glutamate---cysteine ligase regulatory subunit: 106872290.
Step 2: gamma-L-Glutamyl-L-cysteine => Glutathione. ATP + gamma-L-Glutamyl-L-cysteine + Glycine <=> ADP + Orthophosphate + Glutathione (R00497, EC 6.3.2.3). Catalysed by glutathione synthase: 106868294.

[De novo pyrimidine biosynthesis, glutamine (+ PRPP) => UMP (module M00051, partly present)]
Step 1: L-Glutamine => Carbamoyl phosphate. 2 ATP + L-Glutamine + HCO3- + H2O <=> 2 ADP + Orthophosphate + L-Glutamate + Carbamoyl phosphate (R00575, EC 6.3.5.5). Catalysed by carbamoyl-phosphate synthase / aspartate carbamoyltransferase / dihydroorotase: 106882594.
Step 2: Carbamoyl phosphate => N-Carbamoyl-L-aspartate. Carbamoyl phosphate + L-Aspartate <=> Orthophosphate + N-Carbamoyl-L-aspartate (R01397, EC 2.1.3.2). Catalysed by carbamoyl-phosphate synthase / aspartate carbamoyltransferase / dihydroorotase: 106882594.
Step 3: N-Carbamoyl-L-aspartate => (S)-Dihydroorotate. (S)-Dihydroorotate + H2O <=> N-Carbamoyl-L-aspartate (R01993, EC 3.5.2.3). Catalysed by carbamoyl-phosphate synthase / aspartate carbamoyltransferase / dihydroorotase: 106882594.
Step 4: (S)-Dihydroorotate => Orotate. (S)-Dihydroorotate + Quinone <=> Orotate + Hydroquinone (R01868, EC 1.3.5.2). Catalysed by dihydroorotate dehydrogenase: 106880023.
Step 5: Orotate + 5-Phospho-alpha-D-ribose 1-diphosphate => Orotidine 5'-phosphate. Orotidine 5'-phosphate + Diphosphate <=> Orotate + 5-Phospho-alpha-D-ribose 1-diphosphate (R01870, EC 2.4.2.10). Catalysed by uridine monophosphate synthetase: 106884092.
Step 6: Orotidine 5'-phosphate => UMP. Orotidine 5'-phosphate <=> UMP + CO2 (R00965, EC 4.1.1.23). Catalysed by uridine monophosphate synthetase: 106884092.

[Heme biosynthesis, bacteria, glutamyl-tRNA => coproporphyrin III => heme (module M00926, partly present)]
Step 1: L-Glutamyl-tRNA(Glu) => (S)-4-Amino-5-oxopentanoate. Reaction R04109. No gene is listed for this step.
Step 2: (S)-4-Amino-5-oxopentanoate => 5-Aminolevulinate. Reaction R02272. No gene is listed for this step.
Step 3: 5-Aminolevulinate => Porphobilinogen. Reaction R00036 (106870329), as in step 2 of module M00868.
Step 4: Porphobilinogen => Hydroxymethylbilane. Reaction R00084 (106880242), as in step 3 of module M00868.
Step 5: Hydroxymethylbilane => Uroporphyrinogen III. Reaction R03165 (106868329), as in step 4 of module M00868.
Step 6: Uroporphyrinogen III => Coproporphyrinogen III. Reaction R03197 (106868090), as in step 5 of module M00868.
Step 7: Coproporphyrinogen III => Coproporphyrin III. Coproporphyrinogen III + 3 Oxygen <=> Coproporphyrin III + 3 Hydrogen peroxide (R04178, EC 1.3.3.15). Catalysed by protoporphyrinogen/coproporphyrinogen III oxidase: 106873258.
Step 8: Coproporphyrin III => Fe-coproporphyrin III. Fe-coproporphyrin III + 2 H+ <=> Coproporphyrin III + Fe2+ (R11329, EC 4.99.1.9). Catalysed by protoporphyrin/coproporphyrin ferrochelatase: 106873668.
Step 9: Fe-coproporphyrin III => Heme. Reaction R11522. No gene is listed for this step.

[NAD biosynthesis, tryptophan => quinolinate => NAD (module M00912, partly present)]
Step 1: L-Tryptophan => L-Formylkynurenine. L-Tryptophan + Oxygen <=> L-Formylkynurenine (R00678, EC 1.13.11.11). Catalysed by tryptophan 2,3-dioxygenase: 106876061.
Step 2: L-Formylkynurenine => L-Kynurenine. L-Formylkynurenine + H2O <=> Formate + L-Kynurenine (R01959, EC 3.5.1.9). Catalysed by arylformamidase: 106877803.
Step 3: L-Kynurenine => 3-Hydroxy-L-kynurenine. L-Kynurenine + Oxygen + NADPH + H+ <=> 3-Hydroxy-L-kynurenine + NADP+ + H2O (R01960, EC 1.14.13.9). Catalysed by kynurenine 3-monooxygenase: 106873306.
Step 4: 3-Hydroxy-L-kynurenine => 3-Hydroxyanthranilate. Reaction R02668. No gene is listed for this step.
Step 5: 3-Hydroxyanthranilate => 2-Amino-3-carboxymuconate semialdehyde. Reaction R02665. No gene is listed for this step.
Step 6: 2-Amino-3-carboxymuconate semialdehyde => Quinolinate. Quinolinate + H2O <=> 2-Amino-3-carboxymuconate semialdehyde (R04293). Non-enzymatic.
Step 7: Quinolinate => Nicotinate D-ribonucleotide. Nicotinate D-ribonucleotide + Diphosphate + CO2 <=> Quinolinate + 5-Phospho-alpha-D-ribose 1-diphosphate (R03348, EC 2.4.2.19). Catalysed by nicotinate-nucleotide pyrophosphorylase (carboxylating): 106871416.
Step 8: Nicotinate D-ribonucleotide => Deamino-NAD+. ATP + Nicotinate D-ribonucleotide <=> Diphosphate + Deamino-NAD+ (R03005, EC 2.7.7.1, 2.7.7.18). Catalysed by nicotinamide mononucleotide adenylyltransferase: 106870756, 106875545.
Step 9: Deamino-NAD+ => NAD+. ATP + Deamino-NAD+ + L-Glutamine + H2O <=> AMP + Diphosphate + NAD+ + L-Glutamate (R00257, EC 6.3.5.1). Catalysed by NAD+ synthase (glutamine-hydrolysing): 106874984.

[Ascorbate biosynthesis, animals, glucose-1P => ascorbate (module M00129, partly present)]
Step 1: D-Glucose 1-phosphate => UDP-glucose. UTP + D-Glucose 1-phosphate <=> Diphosphate + UDP-glucose (R00289, EC 2.7.7.9). Catalysed by UTP--glucose-1-phosphate uridylyltransferase: 106875382, 106883902.
Step 2: UDP-glucose => UDP-glucuronate. UDP-glucose + H2O + 2 NAD+ <=> UDP-glucuronate + 2 NADH + 2 H+ (R00286, EC 1.1.1.22). Catalysed by UDPglucose 6-dehydrogenase: 106872643.
Step 3: UDP-glucuronate => beta-D-Glucuronoside. UDP-glucuronate + ROH <=> UDP + beta-D-Glucuronoside (R01383, EC 2.4.1.17). Catalysed by glucuronosyltransferase: 106873623, 106873625, 106874261, 106874262.
Step 4: beta-D-Glucuronoside => D-Glucuronate. H2O + beta-D-Glucuronoside <=> D-Glucuronate + Alcohol (R01478, EC 3.2.1.31). Catalysed by beta-glucuronidase: 106874416.
Step 5: D-Glucuronate => L-Gulonate. Reaction R01481. No gene is listed for this step.
Step 6: L-Gulonate => L-Gulono-1,4-lactone. L-Gulono-1,4-lactone + H2O <=> L-Gulonate (R02933, EC 3.1.1.17). Catalysed by gluconolactonase: 106880372, 106880375, 106880392, 106880394, 106880395.
Step 7: L-Gulono-1,4-lactone => Ascorbate. Reaction R03184 then R00647 or R10053. No gene is listed for this step.

[Lipoic acid biosynthesis, plants and bacteria, octanoyl-ACP => dihydrolipoyl-E2/H (module M00881, partly present)]
Step 1: Octanoyl-[acp] => [Lipoyl-carrier protein E2]-N6-octanoyl-L-lysine. Octanoyl-[acp] + Lipoyl-carrier protein E2 <=> [Lipoyl-carrier protein E2]-N6-octanoyl-L-lysine + Acyl-carrier protein (R12427, EC 2.3.1.181). Catalysed by lipoyltransferase 1: 106883160.
Step 2: [Lipoyl-carrier protein E2]-N6-octanoyl-L-lysine => Enzyme N6-(dihydrolipoyl)lysine. [Lipoyl-carrier protein E2]-N6-octanoyl-L-lysine + [Fe-S] cluster scaffold protein carrying a [4Fe-4S]2+ cluster + 2 S-Adenosyl-L-methionine + 2 Reduced [2Fe-2S] ferredoxin + 8 H+ <=> Enzyme N6-(dihydrolipoyl)lysine + [Fe-S] cluster scaffold protein + 2 Hydrogen sulfide + 4 Fe2+ + 2 L-Methionine + 2 5'-Deoxyadenosine + 2 Oxidized [2Fe-2S] ferredoxin (R12423, EC 2.8.1.8). Catalysed by lipoyl synthase: 106877879.
Step 3: From the substrate of step 1: Octanoyl-[acp] => [Glycine cleavage system H]-N6-octanoyl-L-lysine. Reaction R12428 (106881713), as in step 1 of module M00883.
Step 4: [Glycine cleavage system H]-N6-octanoyl-L-lysine => Dihydrolipoylprotein. Reaction R12424 (106877879), as in step 2 of module M00883.

[Further reactions]
L-Glutamate => L-Glutamyl-tRNA(Glu). tRNA(Glu) + L-Glutamate + ATP <=> L-Glutamyl-tRNA(Glu) + Diphosphate + AMP (R05578, EC 6.1.1.17). Catalysed by glutamyl-tRNA synthetase: 106874708; bifunctional glutamyl/prolyl-tRNA synthetase: 106868415.
Malonyl-[acp] methyl ester => 3-Ketoglutaryl-[acp] methyl ester. Malonyl-[acp] methyl ester + Malonyl-[acyl-carrier protein] <=> 3-Ketoglutaryl-[acp] methyl ester + CO2 + Acyl-carrier protein (R10115, EC 2.3.1.179). Catalysed by 3-oxoacyl-[acyl-carrier-protein] synthase II: 106870518.
Glutaryl-[acp] methyl ester => 3-Ketopimeloyl-[acp] methyl ester. Glutaryl-[acp] methyl ester + Malonyl-[acyl-carrier protein] <=> 3-Ketopimeloyl-[acp] methyl ester + CO2 + Acyl-carrier protein (R10119, EC 2.3.1.179). Catalysed by 3-oxoacyl-[acyl-carrier-protein] synthase II: 106870518.
Riboflavin => FMN. ATP + Riboflavin <=> ADP + FMN (R00549, EC 2.7.1.26). Catalysed by riboflavin kinase: 106881446.
FMN => FAD. ATP + FMN <=> Diphosphate + FAD (R00161, EC 2.7.7.2). Catalysed by FAD synthetase: 106877219.
5-Methoxy-2-methyl-3-(all-trans-polyprenyl)benzene-1,4-diol => 3-Demethylubiquinol. 5-Methoxy-2-methyl-3-(all-trans-polyprenyl)benzene-1,4-diol + Reduced acceptor + Oxygen <=> 3-Demethylubiquinol + Acceptor + H2O (R12067, EC 1.14.99.60). Catalysed by 3-demethoxyubiquinol 3-hydroxylase: 106883686.
Cob(II)yrinate a,c diamide => Adenosyl cobyrinate a,c diamide. 2 ATP + 2 Cob(II)yrinate a,c diamide + [Reduced NADPH---hemoprotein reductase] <=> 2 Triphosphate + 2 Adenosyl cobyrinate a,c diamide + [Oxidized NADPH---hemoprotein reductase] (R12184, EC 2.5.1.17). Catalysed by cob(I)alamin adenosyltransferase: 106873671.
D-Fructose 6-phosphate => D-Mannose 6-phosphate. D-Mannose 6-phosphate <=> D-Fructose 6-phosphate (R00772, EC 5.3.1.8). Catalysed by mannose-6-phosphate isomerase: 106868451.
D-Mannose 6-phosphate <=> D-Mannose 1-phosphate (R01818, EC 5.4.2.8). Catalysed by phosphomannomutase: 106878409.
D-Mannose 1-phosphate => GDP-mannose. GTP + D-Mannose 1-phosphate <=> Diphosphate + GDP-mannose (R00885, EC 2.7.7.13). Catalysed by mannose-1-phosphate guanylyltransferase: 106870705, 106883859.
Dihydropteroate => Dihydrofolate. ATP + Dihydropteroate + L-Glutamate <=> ADP + Orthophosphate + Dihydrofolate (R02237, EC 6.3.2.17). Catalysed by folylpolyglutamate synthase: 106869592, 106873025, 106878273, 106878724.
2-Oxo-3-hydroxy-4-phosphobutanoate <=> O-Phospho-4-hydroxy-L-threonine. O-Phospho-4-hydroxy-L-threonine + 2-Oxoglutarate <=> 2-Oxo-3-hydroxy-4-phosphobutanoate + L-Glutamate (R05085, EC 2.6.1.52). Catalysed by phosphoserine aminotransferase: 106869611.
Pyridoxine phosphate => Pyridoxal phosphate. Pyridoxine phosphate + Oxygen <=> Hydrogen peroxide + Pyridoxal phosphate (R00278, EC 1.4.3.5). Catalysed by pyridoxamine 5'-phosphate oxidase: 106871081.
Thiamin monophosphate => Thiamine. Thiamin monophosphate + H2O <=> Thiamine + Orthophosphate (R02135, EC 3.1.3.1). Catalysed by alkaline phosphatase: 106875430, 106882835.
Thiamine => Thiamin diphosphate. ATP + Thiamine <=> AMP + Thiamin diphosphate (R00619, EC 2.7.6.2). Catalysed by thiamine pyrophosphokinase: 106867280.
L-Valine <=> 3-Methyl-2-oxobutanoic acid. L-Valine + 2-Oxoglutarate <=> 3-Methyl-2-oxobutanoic acid + L-Glutamate (R01214, EC 2.6.1.42). Catalysed by branched-chain amino acid aminotransferase: 106879281.
3-Aminopropanal => beta-Alanine. 3-Aminopropanal + NAD+ + H2O <=> beta-Alanine + NADH + H+ (R00904, EC 1.2.1.3). Catalysed by aldehyde dehydrogenase (NAD+): 106868785, 106872010, 106875588, 106876776.
D-Ribose 5-phosphate + D-Glyceraldehyde 3-phosphate + L-Glutamine => Pyridoxal phosphate. D-Ribose 5-phosphate + D-Glyceraldehyde 3-phosphate + L-Glutamine <=> Pyridoxal phosphate + L-Glutamate + 3 H2O + Orthophosphate (R10089, EC 4.3.3.6). Catalysed by pyridoxal 5'-phosphate synthase pdxS subunit: 106876231; pyridoxal 5'-phosphate synthase pdxT subunit: 106881397.
7,8-Dihydroneopterin 3'-triphosphate => 7,8-Dihydroneopterin. 7,8-Dihydroneopterin 3'-triphosphate + 3 H2O <=> 7,8-Dihydroneopterin + 3 Orthophosphate (R04620, EC 3.1.3.1). Catalysed by alkaline phosphatase: 106875430, 106882835.
Phylloquinol => Vitamin K1 epoxide. Gla protein + Vitamin K1 epoxide + H2O <=> Gla protein precursor + Phylloquinol + CO2 + Oxygen (R05144, EC 4.1.1.90). Catalysed by vitamin K-dependent gamma-carboxylase: 106881997.
Vitamin K1 epoxide => Phylloquinone. Phylloquinone + Oxidized dithiothreitol + H2O <=> Vitamin K1 epoxide + Dithiothreitol (R03511, EC 1.17.4.4). Catalysed by vitamin-K-epoxide reductase (warfarin-sensitive): 106870276, 106877249.
Phylloquinone => Phylloquinol. Phylloquinone + NADH + H+ <=> Phylloquinol + NAD+ (R03816, EC 1.6.5.2). Catalysed by NAD(P)H dehydrogenase (quinone): 106878090.
Heme => Heme O. Heme + H2O + trans,trans-Farnesyl diphosphate <=> Heme O + Diphosphate (R07411, EC 2.5.1.141). Catalysed by heme o synthase: 106868845.
Heme O => Heme A. Heme O + H2O + 2 Acceptor <=> Heme A + 2 Reduced acceptor (R07412, EC 1.17.99.9). Catalysed by heme a synthase: 106876136.
GTP => 7,8-Dihydroneopterin 3'-triphosphate. GTP + H2O <=> 7,8-Dihydroneopterin 3'-triphosphate + Formate (R00424, EC 3.5.4.16). Catalysed by GTP cyclohydrolase IA: 106878261.
7,8-Dihydroneopterin 3'-triphosphate => 6-Pyruvoyltetrahydropterin. 7,8-Dihydroneopterin 3'-triphosphate <=> 6-Pyruvoyltetrahydropterin + Triphosphate (R04286, EC 4.2.3.12). Catalysed by 6-pyruvoyltetrahydropterin/6-carboxytetrahydropterin synthase: 106876574.
6-Pyruvoyltetrahydropterin => Tetrahydrobiopterin. Tetrahydrobiopterin + 2 NADP+ <=> 6-Pyruvoyltetrahydropterin + 2 NADPH + 2 H+ (R08208, EC 1.1.1.153). Catalysed by sepiapterin reductase: 106877217.
Menaquinol => 2,3-Epoxymenaquinone. 2,3-Epoxymenaquinone + Gla protein + H2O <=> Menaquinol + Gla protein precursor + CO2 + Oxygen (R09991, EC 4.1.1.90). Catalysed by vitamin K-dependent gamma-carboxylase: 106881997.
2,3-Epoxymenaquinone => Menaquinone. 2,3-Epoxymenaquinone + Dithiothreitol <=> Menaquinone + Oxidized dithiothreitol + H2O (R09992, EC 1.17.4.4). Catalysed by vitamin-K-epoxide reductase (warfarin-sensitive): 106870276, 106877249.
Menaquinone => Menaquinol. Menaquinone + H+ + NADH <=> Menaquinol + NAD+ (R02964, EC 1.6.5.2). Catalysed by NAD(P)H dehydrogenase (quinone): 106878090.
NAD+ => NADP+. ATP + NAD+ <=> ADP + NADP+ (R00104, EC 2.7.1.23). Catalysed by NAD+ kinase: 106871575, 106884388.
Tetrahydrofolate <=> THF-L-glutamate. ATP + Tetrahydrofolate + L-Glutamate <=> ADP + Orthophosphate + THF-L-glutamate (R00942, EC 6.3.2.17). Catalysed by folylpolyglutamate synthase: 106869592, 106873025, 106878273, 106878724.
Enzyme N6-(dihydrolipoyl)lysine <=> Enzyme N6-(lipoyl)lysine. Enzyme N6-(dihydrolipoyl)lysine + NAD+ <=> Enzyme N6-(lipoyl)lysine + NADH + H+ (R07618, EC 1.8.1.4). Catalysed by dihydrolipoyl dehydrogenase: 106870829.
Pyridoxal <=> Pyridoxal phosphate. Pyridoxal phosphate + H2O <=> Pyridoxal + Orthophosphate (R00173, EC 3.1.3.74). Catalysed by pyridoxal phosphate phosphatase PHOSPHO2: 106883989.
Pyridoxal <=> Pyridoxal phosphate. ATP + Pyridoxal <=> ADP + Pyridoxal phosphate (R00174, EC 2.7.1.35). Catalysed by pyridoxine kinase: 106873490.
L-Methionine => S-Adenosyl-L-methionine. Orthophosphate + Diphosphate + S-Adenosyl-L-methionine <=> ATP + L-Methionine + H2O (R00177, EC 2.5.1.6). Catalysed by S-adenosylmethionine synthetase: 106877844, 106883082.
Nicotinate => Nicotinate D-ribonucleotide. Nicotinate D-ribonucleotide + Diphosphate + ADP + Orthophosphate <=> Nicotinate + 5-Phospho-alpha-D-ribose 1-diphosphate + ATP + H2O + H+ (R01724, EC 6.3.4.21). Catalysed by nicotinate phosphoribosyltransferase: 106882586.
Cob(I)alamin => Cobamide coenzyme. ATP + Cob(I)alamin <=> Triphosphate + Cobamide coenzyme (R01492, EC 2.5.1.17). Catalysed by cob(I)alamin adenosyltransferase: 106873671.
Pyridoxine <=> Pyridoxine phosphate. ATP + Pyridoxine <=> ADP + Pyridoxine phosphate (R01909, EC 2.7.1.35). Catalysed by pyridoxine kinase: 106873490.
Pyridoxine <=> Pyridoxine phosphate. Pyridoxine + Orthophosphate <=> Pyridoxine phosphate + H2O (R01911, EC 3.1.3.74). Catalysed by pyridoxal phosphate phosphatase PHOSPHO2: 106883989.
Retinol <=> Retinal. Retinol + NAD+ <=> Retinal + NADH + H+ (R02124, EC 1.1.1.105). Catalysed by 17beta-estradiol 17-dehydrogenase / all-trans-retinol dehydrogenase (NAD+) / 3alpha(17beta)-hydroxysteroid dehydrogenase (NAD+): 106873408; all-trans-retinol dehydrogenase (NAD+): 106880148, 106882308, 106884518.
3-(4-Hydroxyphenyl)pyruvate => Homogentisate. 3-(4-Hydroxyphenyl)pyruvate + Oxygen <=> Homogentisate + CO2 (R02521, EC 1.13.11.27). Catalysed by 4-hydroxyphenylpyruvate dioxygenase: 106875773.
L-Cysteine => [Enzyme]-S-sulfanylcysteine. [Enzyme]-cysteine + L-Cysteine <=> [Enzyme]-S-sulfanylcysteine + L-Alanine (R07460, EC 2.8.1.7). Catalysed by cysteine desulfurase: 106879590.
Retinol <=> Retinal. Retinol + NADP+ <=> Retinal + NADPH + H+ (R08379, EC 1.1.1.300). Catalysed by short-chain dehydrogenase/reductase 3: 106870606; retinol dehydrogenase 12: 106869500, 106869998, 106874866, 106875398, 106876816, 106878107, 106878447, 106879995, 106880895, 106883220; retinol dehydrogenase 13: 106867927.
THF-polyglutamate <=> THF-polyglutamate. ATP + THF-polyglutamate(n) + L-Glutamate <=> ADP + Orthophosphate + THF-polyglutamate(n+1) (R04241, EC 6.3.2.17). Catalysed by folylpolyglutamate synthase: 106869592, 106873025, 106878273, 106878724.

[Modules complete in this genome]
Ubiquinone biosynthesis, eukaryotes, 4-hydroxybenzoate + polyprenyl-PP => ubiquinone (M00128)
Adenine ribonucleotide biosynthesis, IMP => ADP,ATP (M00049)
Pyrimidine ribonucleotide biosynthesis, UMP => UDP/UTP,CDP/CTP (M00052)
C1-unit interconversion, eukaryotes (M00141)
Glutathione biosynthesis, glutamate => glutathione (M00118)
Coenzyme A biosynthesis, pantothenate => CoA (M00120)
Heme biosynthesis, animals and fungi, glycine => heme (M00868)
Tetrahydrobiopterin biosynthesis, GTP => BH4 (M00842)
Lipoic acid biosynthesis, eukaryotes, octanoyl-ACP => dihydrolipoyl-H (M00882)
Lipoic acid biosynthesis, animals and bacteria, octanoyl-ACP => dihydrolipoyl-H => dihydrolipoyl-E2 (M00883)
Molybdenum cofactor biosynthesis, GTP => molybdenum cofactor (M00880)
Pyridoxal phosphate biosynthesis, R5P + glyceraldehyde-3P + glutamine => pyridoxal-P (M00916)
